Citric Acid Cycle in an organism or community that the file does not name
Subsystem of iTSA525 (Wheaties91/ctherm_tsacch_coculture), a genome-scale metabolic model of an organism or community that the file does not name. It holds 6 reactions and 21 genes.

1. fumarase, EC 4.2.1.2
   H2O + Fumarate ⇌ L-Malate  (cytoplasm)
   Genes: hydro__lyase,_Fe__S_type,_tartrate/fumarate_subfamily,_alpha_subunit or hydro__lyase,_Fe__S_type,_tartrate/fumarate_subfamily,_beta_subunit

2. malate dehydrogenase, EC 1.1.1.37
   NAD+ + L-Malate ⇌ NADH + H+ + Oxaloacetate  (cytoplasm)
   Genes: L__lactate_dehydrogenase or oxidoreductase_domain_protein

3. citratesynthase, EC 2.3.3.1, 2.3.3.16, 2.3.3.3
   Acetyl-CoA + H2O + Oxaloacetate → H+ + CoA + Citrate  (cytoplasm)
   Genes: homocitrate_synthase

4. isocitrate dehydrogenase (NADP), EC 1.1.1.42
   Isocitrate + NADP+ ⇌ CO2 + 2-Oxoglutarate + NADPH  (cytoplasm)
   Genes: isocitrate_dehydrogenase,_NADP__dependent

5. 2-oxoglutarate synthase (reversible), 2-oxoglutarate:ferredoxin oxidoreductase (decarboxylating), EC 1.2.7.3, 1.2.7.11
   CoA + 2-Oxoglutarate + ferredoxin (oxidized) 2[4Fe-4S] → H+ + CO2 + ferredoxin (reduced) 2[4Fe-4S] + Succinyl-CoA  (cytoplasm)
   Genes: (GenBank_2__oxoacid:acceptor_oxidoreductase,_alpha_subunit and GenBank_pyruvate_ferredoxin/flavodoxin_oxidoreductase,_beta_subunit) or (GenBank_thiamine_pyrophosphate_TPP__binding_domain__containing_protein_2161 and GenBank_pyruvate_flavodoxin/ferredoxin_oxidoreductase_domain_protein) or (GenBank_thiamine_pyrophosphate_TPP__binding_domain__containing_protein_2178 and GenBank_pyruvate_flavodoxin/ferredoxin_oxidoreductase_domain_protein_2179) or (pyruvate_flavodoxin/ferredoxin_oxidoreductase_domain_protein and GenBank_thiamine_pyrophosphate_TPP__binding_domain__containing_protein_1066) or (GenBank_Pyruvate/ketoisovalerate_oxidoreductase and GenBank_thiamine_pyrophosphate_TPP__binding_domain__containing_protein_2161 and GenBank_pyruvate_flavodoxin/ferredoxin_oxidoreductase_domain_protein and GenBank_4Fe__4S_ferredoxin_iron__sulfur_binding_domain__containing_protein) or (GenBank_pyruvate/ketoisovalerate_oxidoreductase,_gamma_subunit and GenBank_thiamine_pyrophosphate_TPP__binding_domain__containing_protein_2178 and GenBank_pyruvate_flavodoxin/ferredoxin_oxidoreductase_domain_protein_2179 and GenBank_4Fe__4S_ferredoxin_iron__sulfur_binding_domain__containing_protein_2180) or (GenBank_4Fe__4S_ferredoxin_iron__sulfur_binding_domain__containing_protein_1064 and pyruvate_flavodoxin/ferredoxin_oxidoreductase_domain_protein and GenBank_thiamine_pyrophosphate_TPP__binding_domain__containing_protein_1066 and Pyruvate/ketoisovalerate_oxidoreductase)

6. succinyl-CoAsynthetase(ADP-forming), EC 6.2.1.5
   CoA + ATP + Succinate ⇌ ADP + Phosphate + Succinyl-CoA  (cytoplasm)
   Genes: aminotransferase_class_V